Benzoate degradation in an organism or community that the file does not name
Subsystem of S36_minglc_871_04-11-2021 (andreas-wagner-uzh/community-assembly-2022), a genome-scale metabolic model of an organism or community that the file does not name. It holds 11 reactions.
The model file names no subsystems; reactions are grouped by the subsystem or pathway that their identifiers have in BiGG, VMH, KEGG or MetaCyc, so a group may be only a fragment of its pathway.

1. 2-Hydroxy-4-oxobutane-1,2,4-tricarboxylate 2,3-hydro-lyase (R04478)
   H2O + 4-Oxalomesaconate → 4-Carboxy-4-hydroxy-2-oxoadipate  (cytosol)

2. 4-Hydroxy-4-carboxymethyl-2-oxoglutarate pyruvate-lyase (R00350)
   4-Carboxy-4-hydroxy-2-oxoadipate → Pyruvate + Oxaloacetate  (cytosol)

3. Catechol:oxygen 2,3-oxidoreductase(decyclizing) (R00816)
   O2 + Catechol → 2-Hydroxymuconic semialdehyde  (cytosol)

4. 2-Hydroxymuconate semialdehyde:NAD+ 6-oxidoreductase (R02762)
   H2O + NAD + 2-Hydroxymuconic semialdehyde → NADH + H+ + 2-Hydroxymuconate  (cytosol)

5. Glutaconyl-1-CoA carboxy-lyase (R03028)
   Glutaconyl-1-CoA → CO2 + b2coa  (cytosol)

6. Catechol:oxygen 1,2-oxidoreductase(decyclizing) (R00817)
   O2 + Catechol → cis,cis-Muconate  (cytosol)

7. benzoate 1,2-dioxygenase (R05621)
   NADH + O2 + H+ + Benzoate → NAD + cis-1,2-dihydroxybenzoate  (cytosol)

8. 3-hydroxypimeloyl-CoA:NAD+ oxidoreductase (R05305)
   NAD + 3-Hydroxypimelyl-CoA → NADH + H+ + 3-Ketopimelyl-CoA  (cytosol)

9. 2,3-Dihydroxybenzoate:oxygen 3,4-oxidoreductase (decyclizing) (R01507)
   O2 + 23dhb → 3-Carboxy-2-hydroxymuconate semialdehyde  (cytosol)

10. Protocatechuate:oxygen 4,5-oxidoreductase (decyclizing) (R01632)
   O2 + Protocatechuate → 4-Carboxy-2-hydroxymuconate semialdehyde  (cytosol)

11. rxn11610 (R04488)
   H2O + 4-Carboxy-2-hydroxymuconate semialdehyde → for + 4-Methylene-2-oxoglutarate  (cytosol)